Exchange in an organism or community that the file does not name (part 2 of 8)
Subsystem of Model Exported from COBRA Toolbox (llvdrhau/Alquimia_Biorefinery_design_and_optimisation), a genome-scale metabolic model of an organism or community that the file does not name. It holds 1195 reactions and 658 genes.

reaction | equation | compartment | EC | gene rule | PMID
Acetyl-CoA:carbon-dioxide ligase (ADP-forming) | Acetyl-CoA + Carboxybiotin-carboxyl-carrier protein => Malonyl-CoA + Holo-[carboxylase] | cytoplasma | 6.4.1.2 | Propionibacterium_avidum_44067.CDS.517 | -
malonyl-ACP:[acyl-carrier-protein] transferase | Malonyl-CoA + ACP <=> CoA + Malonyl-acyl-carrierprotein | cytoplasma | 2.3.1.39, 2.3.1.85, 2.3.1.86 | Propionibacterium_avidum_44067.CDS.1305 | -
3-Oxooctodecanoyl-ACP:malonyl-[acyl-carrier-protein] C-acyltransferase (decarboxylating) | H+ + hexadecanoyl-acp + Malonyl-acyl-carrierprotein => CO2 + ACP + 3-Oxooctodecanoyl-ACP | cytoplasma | 2.3.1.0 | Propionibacterium_avidum_44067.CDS.1306 and Propionibacterium_avidum_44067.CDS.1308 | -
2-methylpropionyl-CoA:[acyl-carrier-protein] transferase | Isobutyryl-CoA + ACP <=> CoA + isobutyryl-ACP | cytoplasma | 2.3.1.0 | Propionibacterium_avidum_44067.CDS.1305 | -
2-methylpropionyl-ACP:malonyl-[acyl-carrier-protein] C-acyltransferase (decarboxylating) | H+ + Malonyl-acyl-carrierprotein + isobutyryl-ACP => CO2 + ACP + 4-methyl-3-oxo-pentanoyl-ACP | cytoplasma | 2.3.1.0 | Propionibacterium_avidum_44067.CDS.1306 and Propionibacterium_avidum_44067.CDS.1308 | -
hexadecanoyl-ACP:[acyl-carrier-protein] transferase | CoA + hexadecanoyl-acp <=> Palmitoyl-CoA + ACP | cytoplasma | - | Propionibacterium_avidum_44067.CDS.1305 | -
palmitoyl-1-acylglycerol-3-phosphate O-acyltransferase | Palmitoyl-CoA + 1-hexadecanoyl-sn-glycerol 3-phosphate => CoA + 1,2-dihexadecanoyl-sn-glycerol 3-phosphate | cytoplasma | 2.3.1.51 | Propionibacterium_avidum_44067.CDS.2372 or Propionibacterium_avidum_44067.CDS.772 or Propionibacterium_avidum_44067.CDS.1533 or Propionibacterium_avidum_44067.CDS.913 | -
CDP-diacylglycerol synthetase (n-C16:0) | CTP + 1,2-dihexadecanoyl-sn-glycerol 3-phosphate => PPi + CDP-1,2-dihexadecanoylglycerol | cytoplasma | 2.7.7.41 | Propionibacterium_avidum_44067.CDS.731 | -
13-methyl-tetra-decanoyl-ACP:[acyl-carrier-protein] transferase | CoA + 13-methyl-tetra-decanoyl-ACP <=> fa3coa + ACP | cytoplasma | 2.3.1.0 | Propionibacterium_avidum_44067.CDS.1305 | -
isopentadecanoyl-1-acylglycerol-3-phosphate O-acyltransferase | fa3coa + 1-isopentadecanoyl-sn-glycerol 3-phosphate => CoA + 1,2-diisopentadecanoyl-sn-glycerol 3-phosphate | cytoplasma | 2.3.1.51 | Propionibacterium_avidum_44067.CDS.2372 or Propionibacterium_avidum_44067.CDS.772 or Propionibacterium_avidum_44067.CDS.1533 or Propionibacterium_avidum_44067.CDS.913 | -
isopentadecanoyl-phosphatidate cytidylyltransferase | CTP + 1,2-diisopentadecanoyl-sn-glycerol 3-phosphate => PPi + CDP-1,2-diisopentadecanoylglycerol | cytoplasma | 2.7.7.41 | Propionibacterium_avidum_44067.CDS.731 | -
isopentadecanoyl-CDPdiacylglycerol:sn-glycerol-3-phosphate 3-phosphatidyltransferase | Glycerol-3-phosphate + CDP-1,2-diisopentadecanoylglycerol <=> CMP + Diisopentadecanoylphosphatidylglycerophosphate | cytoplasma | 2.7.8.5 | Propionibacterium_avidum_44067.CDS.1284 or Propionibacterium_avidum_44067.CDS.1199 or Propionibacterium_avidum_44067.CDS.1198 | -
CoA:apo-[acyl-carrier-protein] pantetheinephosphotransferase | CoA + apo-ACP <=> Adenosine 3-5-bisphosphate + ACP | cytoplasma | 2.7.8.-, 2.7.8.7 | Propionibacterium_avidum_44067.CDS.434 | -
14-methyl-hexa-decanoyl-ACP:[acyl-carrier-protein] transferase | CoA + 14-methyl-hexa-decanoyl-ACP <=> fa12coa + ACP | cytoplasma | 2.3.1.0 | Propionibacterium_avidum_44067.CDS.1305 | -
anteisoheptadecanoyl-1-acylglycerol-3-phosphate O-acyltransferase | fa12coa + 1-anteisoheptadecanoyl-sn-glycerol 3-phosphate => CoA + 1,2-dianteisoheptadecanoyl-sn-glycerol 3-phosphate | cytoplasma | 2.3.1.51 | Propionibacterium_avidum_44067.CDS.2372 or Propionibacterium_avidum_44067.CDS.772 or Propionibacterium_avidum_44067.CDS.1533 or Propionibacterium_avidum_44067.CDS.913 | -
anteisoheptadecanoyl-phosphatidate cytidylyltransferase | CTP + 1,2-dianteisoheptadecanoyl-sn-glycerol 3-phosphate => PPi + CDP-1,2-dianteisoheptadecanoylglycerol | cytoplasma | 2.7.7.41 | Propionibacterium_avidum_44067.CDS.731 | -
anteisoheptadecanoyl-CDPdiacylglycerol:sn-glycerol-3-phosphate 3-phosphatidyltransferase | Glycerol-3-phosphate + CDP-1,2-dianteisoheptadecanoylglycerol <=> CMP + Dianteisoheptadecanoylphosphatidylglycerophosphate | cytoplasma | 2.7.8.5 | Propionibacterium_avidum_44067.CDS.1284 or Propionibacterium_avidum_44067.CDS.1199 or Propionibacterium_avidum_44067.CDS.1198 | -
stearyl-ACP:[acyl-carrier-protein] transferase | CoA + Octodecanoyl-ACP <=> strcoa + ACP | cytoplasma | 2.3.1.3 | Propionibacterium_avidum_44067.CDS.1305 | -
stearoyl-1-acylglycerol-3-phosphate O-acyltransferase | strcoa + 1-octadecanoyl-sn-glycerol 3-phosphate => CoA + 1,2-dioctadecanoyl-sn-glycerol 3-phosphate | cytoplasma | 2.3.1.51 | Propionibacterium_avidum_44067.CDS.2372 or Propionibacterium_avidum_44067.CDS.772 or Propionibacterium_avidum_44067.CDS.1533 or Propionibacterium_avidum_44067.CDS.913 | -
CDP-diacylglycerol synthetase (n-C18:0) | CTP + 1,2-dioctadecanoyl-sn-glycerol 3-phosphate => PPi + CDP-1,2-dioctadecanoylglycerol | cytoplasma | 2.7.7.41 | Propionibacterium_avidum_44067.CDS.731 | -
Phosphatidylglycerol synthase (n-C18:0) | Glycerol-3-phosphate + CDP-1,2-dioctadecanoylglycerol <=> CMP + Phosphatidylglycerophosphate dioctadecanoyl | cytoplasma | 2.7.8.5 | Propionibacterium_avidum_44067.CDS.1284 or Propionibacterium_avidum_44067.CDS.1199 or Propionibacterium_avidum_44067.CDS.1198 | -
3-methylbutanoyl-CoA:[acyl-carrier-protein] transferase | Isovaleryl-CoA + ACP <=> CoA + isovaleryl-ACP | cytoplasma | 2.3.1.0 | Propionibacterium_avidum_44067.CDS.1305 | -
3-methylbutanoyl-ACP:malonyl-[acyl-carrier-protein] C-acyltransferase (decarboxylating) | H+ + Malonyl-acyl-carrierprotein + isovaleryl-ACP => CO2 + ACP + 5-methyl-3-oxo-hexanoyl-ACP | cytoplasma | 2.3.1.0 | Propionibacterium_avidum_44067.CDS.1306 and Propionibacterium_avidum_44067.CDS.1308 | -
14-methyl-pentadecanoyl-ACP:[acyl-carrier-protein] transferase | CoA + 14-methyl-pentadecanoyl-ACP <=> fa6coa + ACP | cytoplasma | 2.3.1.0 | Propionibacterium_avidum_44067.CDS.1305 | -
isohexadecanoyl-1-acylglycerol-3-phosphate O-acyltransferase | fa6coa + 1-isohexadecanoyl-sn-glycerol 3-phosphate => CoA + 1,2-diisohexadecanoyl-sn-glycerol 3-phosphate | cytoplasma | 2.3.1.51 | Propionibacterium_avidum_44067.CDS.2372 or Propionibacterium_avidum_44067.CDS.772 or Propionibacterium_avidum_44067.CDS.1533 or Propionibacterium_avidum_44067.CDS.913 | -
isohexadecanoyl-phosphatidate cytidylyltransferase | CTP + 1,2-diisohexadecanoyl-sn-glycerol 3-phosphate => PPi + CDP-1,2-diisohexadecanoylglycerol | cytoplasma | 2.7.7.41 | Propionibacterium_avidum_44067.CDS.731 | -
isohexadecanoyl-CDPdiacylglycerol:sn-glycerol-3-phosphate 3-phosphatidyltransferase | Glycerol-3-phosphate + CDP-1,2-diisohexadecanoylglycerol <=> CMP + Diisohexadecanoylphosphatidylglycerophosphate | cytoplasma | 2.7.8.5 | Propionibacterium_avidum_44067.CDS.1284 or Propionibacterium_avidum_44067.CDS.1199 or Propionibacterium_avidum_44067.CDS.1198 | -
12-methyl-tridecanoyl-ACP:[acyl-carrier-protein] transferase | CoA + 12-methyl-tridecanoyl-ACP <=> fa1coa + ACP | cytoplasma | 2.3.1.0 | Propionibacterium_avidum_44067.CDS.1305 | -
isotetradecanoyl-1-acylglycerol-3-phosphate O-acyltransferase | fa1coa + 1-isotetradecanoyl-sn-glycerol 3-phosphate => CoA + 1,2-diisotetradecanoyl-sn-glycerol 3-phosphate | cytoplasma | 2.3.1.51 | Propionibacterium_avidum_44067.CDS.2372 or Propionibacterium_avidum_44067.CDS.772 or Propionibacterium_avidum_44067.CDS.1533 or Propionibacterium_avidum_44067.CDS.913 | -
isotetradecanoyl-phosphatidate cytidylyltransferase | CTP + 1,2-diisotetradecanoyl-sn-glycerol 3-phosphate => PPi + CDP-1,2-diisotetradecanoylglycerol | cytoplasma | 2.7.7.41 | Propionibacterium_avidum_44067.CDS.731 | -
isotetradecanoyl-CDPdiacylglycerol:sn-glycerol-3-phosphate 3-phosphatidyltransferase | Glycerol-3-phosphate + CDP-1,2-diisotetradecanoylglycerol <=> CMP + Diisotetradecanoylphosphatidylglycerophosphate | cytoplasma | 2.7.8.5 | Propionibacterium_avidum_44067.CDS.1284 or Propionibacterium_avidum_44067.CDS.1199 or Propionibacterium_avidum_44067.CDS.1198 | -
acetyl-CoA:[acyl-carrier-protein] S-acetyltransferase | Acetyl-CoA + ACP <=> CoA + Acetyl-ACP | cytoplasma | 2.3.1.179, 2.3.1.180, 2.3.1.38 | Propionibacterium_avidum_44067.CDS.1306 and Propionibacterium_avidum_44067.CDS.1308 | -
Acyl-[acyl-carrier-protein]:malonyl-[acyl-carrier-protein] | H+ + Malonyl-acyl-carrierprotein + Acetyl-ACP => CO2 + Acetoacetyl-ACP + ACP | cytoplasma | 2.3.1.179, 2.3.1.180, 2.3.1.41 | Propionibacterium_avidum_44067.CDS.1306 and Propionibacterium_avidum_44067.CDS.1308 | -
(3R)-3-Hydroxybutanoyl-[acyl-carrier protein]:NADP+ oxidoreductase | NADP + (R)-3-Hydroxybutanoyl-[acyl-carrier protein] <=> NADPH + H+ + Acetoacetyl-ACP | cytoplasma | 1.1.1.100, 2.3.1.85, 2.3.1.86 | Propionibacterium_avidum_44067.CDS.2114 or Propionibacterium_avidum_44067.CDS.710 | -
12-methyl-tetra-decanoyl-ACP:[acyl-carrier-protein] transferase | CoA + 12-methyl-tetra-decanoyl-ACP <=> fa4coa + ACP | cytoplasma | 2.3.1.0 | Propionibacterium_avidum_44067.CDS.1305 | -
anteisopentadecanoyl-1-acylglycerol-3-phosphate O-acyltransferase | fa4coa + 1-anteisopentadecanoyl-sn-glycerol 3-phosphate => CoA + 1,2-dianteisopentadecanoyl-sn-glycerol 3-phosphate | cytoplasma | 2.3.1.51 | Propionibacterium_avidum_44067.CDS.2372 or Propionibacterium_avidum_44067.CDS.772 or Propionibacterium_avidum_44067.CDS.1533 or Propionibacterium_avidum_44067.CDS.913 | -
anteisopentadecanoyl-phosphatidate cytidylyltransferase | CTP + 1,2-dianteisopentadecanoyl-sn-glycerol 3-phosphate => PPi + CDP-1,2-dianteisopentadecanoylglycerol | cytoplasma | 2.7.7.41 | Propionibacterium_avidum_44067.CDS.731 | -
2-methylbutanoyl-CoA:[acyl-carrier-protein] transferase | 2-Methylbutyryl-CoA + ACP <=> CoA + 2-methylbutyryl-ACP | cytoplasma | 2.3.1.0 | Propionibacterium_avidum_44067.CDS.1305 | -
4-methyl-3-oxo-hexanoyl-ACP:malonyl-[acyl-carrier-protein] C-acyltransferase (decarboxylating) | H+ + Malonyl-acyl-carrierprotein + 2-methylbutyryl-ACP => CO2 + ACP + 4-methyl-3-oxo-hexanoyl-ACP | cytoplasma | 2.3.1.0 | Propionibacterium_avidum_44067.CDS.1306 and Propionibacterium_avidum_44067.CDS.1308 | -
tetradecanoyl-ACP:[acyl-carrier-protein] transferase | CoA + Myristoyl-ACP <=> Myristoyl-CoA + ACP | cytoplasma | - | Propionibacterium_avidum_44067.CDS.1305 | -
myristoyl-1-acylglycerol-3-phosphate O-acyltransferase | Myristoyl-CoA + 1-tetradecanoyl-sn-glycerol 3-phosphate => CoA + 1,2-ditetradecanoyl-sn-glycerol 3-phosphate | cytoplasma | 2.3.1.51 | Propionibacterium_avidum_44067.CDS.2372 or Propionibacterium_avidum_44067.CDS.772 or Propionibacterium_avidum_44067.CDS.1533 or Propionibacterium_avidum_44067.CDS.913 | -
CDP-diacylglycerol synthetase (n-C14:0) | CTP + 1,2-ditetradecanoyl-sn-glycerol 3-phosphate => PPi + CDP-1,2-ditetradecanoylglycerol | cytoplasma | 2.7.7.41 | Propionibacterium_avidum_44067.CDS.731 | -
Phosphatidylglycerol synthase (n-C14:0) | Glycerol-3-phosphate + CDP-1,2-ditetradecanoylglycerol <=> CMP + Phosphatidylglycerophosphate ditetradecanoyl | cytoplasma | 2.7.8.5 | Propionibacterium_avidum_44067.CDS.1284 or Propionibacterium_avidum_44067.CDS.1199 or Propionibacterium_avidum_44067.CDS.1198 | -
15-methyl-hexa-decanoyl-ACP:[acyl-carrier-protein] transferase | CoA + 15-methyl-hexa-decanoyl-ACP <=> fa11coa + ACP | cytoplasma | 2.3.1.0 | Propionibacterium_avidum_44067.CDS.1305 | -
isoheptadecanoyl-1-acylglycerol-3-phosphate O-acyltransferase | fa11coa + 1-isoheptadecanoyl-sn-glycerol 3-phosphate => CoA + 1,2-diisoheptadecanoyl-sn-glycerol 3-phosphate | cytoplasma | 2.3.1.51 | Propionibacterium_avidum_44067.CDS.2372 or Propionibacterium_avidum_44067.CDS.772 or Propionibacterium_avidum_44067.CDS.1533 or Propionibacterium_avidum_44067.CDS.913 | -
isoheptadecanoyl-phosphatidate cytidylyltransferase | CTP + 1,2-diisoheptadecanoyl-sn-glycerol 3-phosphate => PPi + CDP-1,2-diisoheptadecanoylglycerol | cytoplasma | 2.7.7.41 | Propionibacterium_avidum_44067.CDS.731 | -
propionyl-CoA:[acyl-carrier-protein] S-acetyltransferase | Propionyl-CoA + ACP <=> CoA + Propionyl-ACP | cytoplasma | - | Propionibacterium_avidum_44067.CDS.1306 and Propionibacterium_avidum_44067.CDS.1308 | -
Propionyl-[acyl-carrier-protein]:malonyl-[acyl-carrier-protein] | H+ + Malonyl-acyl-carrierprotein + Propionyl-ACP => CO2 + ACP + Fatty Acid (n-C5:0 ACP) | cytoplasma | - | Propionibacterium_avidum_44067.CDS.1306 and Propionibacterium_avidum_44067.CDS.1308 | -
Elongation-1-for-alpha-meroacid | 3 NADH + 3 NADPH + 9 H+ + 3 Malonyl-acyl-carrierprotein + pentadecanoyl-ACP (n-C15:0ACP) <=> 3 H2O + 3 NAD + 3 NADP + 3 CO2 + 3 ACP + henicosanoyl-ACP | cytoplasma | - | Propionibacterium_avidum_44067.CDS.1306 and Propionibacterium_avidum_44067.CDS.1308 and (Propionibacterium_avidum_44067.CDS.2114 or Propionibacterium_avidum_44067.CDS.710) and Open_problem | -
Acylphosphatidylglycerol synthesis | H2O + ATP + ACP + 2 Avg. Phosphatidylglycerol => PPi + AMP + Glycerophosphoglycerol + average fatty acyl-ACP + Avg. Acylphosphatidylglycerol | cytoplasma | - | Open_problem | -
Lysophospholipase L1 (2-acylglycerophosphoglycerol, n-C18:0) (periplasm) | H2O + 1-Acyl-sn-glycero-3-phosphoglycerol octadecanoyl <=> H+ + ocdca + Glycerophosphoglycerol | cytoplasma | 3.1.1.5 | Propionibacterium_avidum_44067.CDS.852 or Propionibacterium_avidum_44067.CDS.37 or Propionibacterium_avidum_44067.CDS.256 or Propionibacterium_avidum_44067.CDS.1650 or Propionibacterium_avidum_44067.CDS.1396 | -
Lysophospholipase L2 (2-acylglycerophosphoglycerol, n-C18:0) | H2O + 2-Acyl-sn-glycero-3-phosphoglycerol octadecanoyl <=> H+ + ocdca + Glycerophosphoglycerol | cytoplasma | 3.1.1.5 | Propionibacterium_avidum_44067.CDS.852 or Propionibacterium_avidum_44067.CDS.37 or Propionibacterium_avidum_44067.CDS.256 or Propionibacterium_avidum_44067.CDS.1650 or Propionibacterium_avidum_44067.CDS.1396 | -
fatty-acid--CoA ligase (octadecanoate) | ATP + CoA + H+ + ocdca => PPi + AMP + strcoa | cytoplasma | 6.2.1.3 | Propionibacterium_avidum_44067.CDS.2376 or Propionibacterium_avidum_44067.CDS.644 | -
Lysophospholipase L1 (2-acylglycerophosphotidate, n-C18:0) (periplasm) | H2O + 1-octadecanoyl-sn-glycerol 3-phosphate <=> H+ + Glycerol-3-phosphate + ocdca | cytoplasma | 3.1.1.5 | Propionibacterium_avidum_44067.CDS.852 or Propionibacterium_avidum_44067.CDS.37 or Propionibacterium_avidum_44067.CDS.256 or Propionibacterium_avidum_44067.CDS.1650 or Propionibacterium_avidum_44067.CDS.1396 | -
Lysophospholipase L1 (2-acylglycerophosphotidate, n-C18:1) (periplasm) | H2O + 1-octadec-11-enoyl-sn-glycerol 3-phosphate <=> H+ + Glycerol-3-phosphate + octadecenoate | cytoplasma | 3.1.1.5 | Propionibacterium_avidum_44067.CDS.852 or Propionibacterium_avidum_44067.CDS.37 or Propionibacterium_avidum_44067.CDS.256 or Propionibacterium_avidum_44067.CDS.1650 or Propionibacterium_avidum_44067.CDS.1396 | -
Phosphatidylglycerol synthase (n-C14:1) | Glycerol-3-phosphate + CDP-1,2-ditetradec-7-enoylglycerol <=> CMP + Phosphatidylglycerophosphate ditetradec-7-enoyl | cytoplasma | 2.7.8.5 | Propionibacterium_avidum_44067.CDS.1284 or Propionibacterium_avidum_44067.CDS.1199 or Propionibacterium_avidum_44067.CDS.1198 | -
Lysophospholipase L2 (2-acylglycerophosphotidate, n-C14:0) | H2O + 2-tetradecanoyl-sn-glycerol 3-phosphate <=> H+ + Glycerol-3-phosphate + Myristic acid | cytoplasma | 3.1.1.5 | Propionibacterium_avidum_44067.CDS.852 or Propionibacterium_avidum_44067.CDS.37 or Propionibacterium_avidum_44067.CDS.256 or Propionibacterium_avidum_44067.CDS.1650 or Propionibacterium_avidum_44067.CDS.1396 | -
ATP:glycerol 3-phosphotransferase | ATP + Glycerol <=> ADP + Glycerol-3-phosphate | cytoplasma | 2.7.1.30 | Propionibacterium_avidum_44067.CDS.2295 | -
glycerol-3-phosphate dehydrogenase (ubiquinone-8) | Glycerol-3-phosphate + Ubiquinone-8 => Glycerone-phosphate + Ubiquinol-8 | cytoplasma | 1.1.5.3, 1.1.99.5 | Propionibacterium_avidum_44067.CDS.2359 and Propionibacterium_avidum_44067.CDS.2358 and Propionibacterium_avidum_44067.CDS.2357 | -
D-Fructose-1,6-bisphosphate D-glyceraldehyde-3-phosphate-lyase | D-fructose-1,6-bisphosphate <=> Glycerone-phosphate + Glyceraldehyde3-phosphate | cytoplasma | 4.1.2.13 | Propionibacterium_avidum_44067.CDS.208 or Propionibacterium_avidum_44067.CDS.195 | -
sn-Glycerol-3-phosphate:NADP+ 2-oxidoreductase | NADPH + H+ + Glycerone-phosphate => NADP + Glycerol-3-phosphate | cytoplasma | 1.1.1.94 | Propionibacterium_avidum_44067.CDS.2281 | -
Phosphatidylglycerol synthase (n-C12:0) | Glycerol-3-phosphate + CDP-1,2-didodecanoylglycerol <=> CMP + Phosphatidylglycerophosphate didodecanoyl | cytoplasma | 2.7.8.5 | Propionibacterium_avidum_44067.CDS.1284 or Propionibacterium_avidum_44067.CDS.1199 or Propionibacterium_avidum_44067.CDS.1198 | -
Lysophospholipase L1 (2-acylglycerophosphotidate, n-C12:0) (periplasm) | H2O + 1-dodecanoyl-sn-glycerol 3-phosphate <=> H+ + Glycerol-3-phosphate + ddca | cytoplasma | 3.1.1.5 | Propionibacterium_avidum_44067.CDS.852 or Propionibacterium_avidum_44067.CDS.37 or Propionibacterium_avidum_44067.CDS.256 or Propionibacterium_avidum_44067.CDS.1650 or Propionibacterium_avidum_44067.CDS.1396 | -
Lysophospholipase L2 (2-acylglycerophosphotidate, n-C16:0) | H2O + 2-hexadecanoyl-sn-glycerol 3-phosphate <=> H+ + Glycerol-3-phosphate + Palmitate | cytoplasma | 3.1.1.5 | Propionibacterium_avidum_44067.CDS.852 or Propionibacterium_avidum_44067.CDS.37 or Propionibacterium_avidum_44067.CDS.256 or Propionibacterium_avidum_44067.CDS.1650 or Propionibacterium_avidum_44067.CDS.1396 | -
Phosphatidylglycerol synthase (n-C16:1) | Glycerol-3-phosphate + CDP-1,2-dihexadec-9-enoylglycerol <=> CMP + Phosphatidylglycerophosphate dihexadec-9-enoyl | cytoplasma | 2.7.8.5 | Propionibacterium_avidum_44067.CDS.1284 or Propionibacterium_avidum_44067.CDS.1199 or Propionibacterium_avidum_44067.CDS.1198 | -
Lysophospholipase L1 (2-acylglycerophosphotidate, n-C14:0) (periplasm) | H2O + 1-tetradecanoyl-sn-glycerol 3-phosphate <=> H+ + Glycerol-3-phosphate + Myristic acid | cytoplasma | 3.1.1.5 | Propionibacterium_avidum_44067.CDS.852 or Propionibacterium_avidum_44067.CDS.37 or Propionibacterium_avidum_44067.CDS.256 or Propionibacterium_avidum_44067.CDS.1650 or Propionibacterium_avidum_44067.CDS.1396 | -
Phosphatidylglycerol synthesis equation | H2O + 2 ATP + CTP + 2 Glycerol-3-phosphate + 2 average fatty acyl-ACP => Phosphate + 3 PPi + 2 AMP + CMP + 2 ACP + Avg. Phosphatidylglycerol | cytoplasma | - | Propionibacterium_avidum_44067.CDS.1284 and Propionibacterium_avidum_44067.CDS.1198 | -
Cardiolipin synthesis equation | 2 Avg. Phosphatidylglycerol => Glycerol + Avg, Cardiolipin | cytoplasma | - | Propionibacterium_avidum_44067.CDS.461 | -
isoheptadecanoyl-cardiolipin synthase | 2 Diisoheptadecanoylphosphatidylglycerol <=> Glycerol + Isoheptadecanoylcardiolipin (B. subtilis) | cytoplasma | - | Propionibacterium_avidum_44067.CDS.461 | -
anteisoheptadecanoyl-cardiolipin synthase | 2 Dianteisoheptadecanoylphosphatidylglycerol <=> Glycerol + Anteisoheptadecanoylcardiolipin (B. subtilis) | cytoplasma | - | Propionibacterium_avidum_44067.CDS.461 | -
Glycerol:NAD+ oxidoreductase | NAD + Glycerol <=> NADH + H+ + D-Glyceraldehyde | cytoplasma | 1.1.1.-, 1.1.1.1, 1.1.1.21 | Propionibacterium_avidum_44067.CDS.184 or Propionibacterium_avidum_44067.CDS.1206 or Propionibacterium_avidum_44067.CDS.183 | -
D-Fructose 1-phosphate D-glyceraldehyde-3-phosphate-lyase | D-fructose-1-phosphate <=> Glycerone-phosphate + D-Glyceraldehyde | cytoplasma | 4.1.2.13 | Propionibacterium_avidum_44067.CDS.208 | -
Sedoheptulose 1,7-bisphosphate D-glyceraldehyde-3-phosphate-lyase | Sedoheptulose 1,7-bisphosphate <=> Glycerone-phosphate + D-Erythrose4-phosphate | cytoplasma | 4.1.2.-, 4.1.2.13 | Propionibacterium_avidum_44067.CDS.208 or Propionibacterium_avidum_44067.CDS.195 | -
sn-Glycerol-3-phosphate:NAD+ 2-oxidoreductase | NADH + H+ + Glycerone-phosphate => NAD + Glycerol-3-phosphate | cytoplasma | 1.1.1.8, 1.1.1.94 | Propionibacterium_avidum_44067.CDS.2281 | -
Phosphatidylinositol synthesis equation | H2O + 2 ATP + CTP + Glycerol-3-phosphate + beta-D-Glucose 6-phosphate + 2 average fatty acyl-ACP => Phosphate + 3 PPi + 2 AMP + CMP + 2 ACP + Avg. Phosphatidylinositol | cytoplasma | - | Propionibacterium_avidum_44067.CDS.1199 and Propionibacterium_avidum_44067.CDS.731 | -
Overall lipid biosynthesis | 0.057 Avg. Phosphatidylglycerol + 0.086 Avg, Cardiolipin + 0.057 Avg. Phosphatidylinositol + 0.029 Avg. Lysophosphatidylinositol + 0.029 Avg. Phosphatidylethanolamine + 0.057 Avg. Acylphosphatidylglycerol + 0.445 Avg. Diacylinositol mannoside => Propionibacterium lipids | cytoplasma | - | BIOMASS | -
Lysophosphatidylinositol synthesis | H2O + ATP + CTP + Glycerol-3-phosphate + beta-D-Glucose 6-phosphate + average fatty acyl-ACP => Phosphate + 2 PPi + AMP + CMP + ACP + Avg. Lysophosphatidylinositol | cytoplasma | - | Propionibacterium_avidum_44067.CDS.1199 and Propionibacterium_avidum_44067.CDS.731 | -
Diacylisonisotl mannoside synthesis | GDP-mannose + Avg. Lysophosphatidylinositol => GDP + H+ + Avg. Diacylinositol mannoside | cytoplasma | - | Open_problem | -
Phosphatidylethanolamine synthesis | H2O + 2 ATP + CTP + 2 L-Serine + Glycerol-3-phosphate + 2 average fatty acyl-ACP => Phosphate + CO2 + 3 PPi + 2 AMP + CMP + 2 ACP + Avg. Phosphatidylethanolamine | cytoplasma | - | Open_problem | -
D-Glyceraldehyde-3-phosphate ketol-isomerase | Glyceraldehyde3-phosphate <=> Glycerone-phosphate | cytoplasma | 5.3.1.1 | Propionibacterium_avidum_44067.CDS.1452 | -
D-Tagatose 1,6-bisphosphate triosephosphate lyase | D-Tagatose 1,6-biphosphate <=> Glycerone-phosphate + Glyceraldehyde3-phosphate | cytoplasma | 4.1.2.40 | Propionibacterium_avidum_44067.CDS.2111 | -
Sedoheptulose-7-phosphate:D-glyceraldehyde-3-phosphate | Glyceraldehyde3-phosphate + Sedoheptulose7-phosphate <=> ribose-5-phosphate + D-Xylulose5-phosphate | cytoplasma | 2.2.1.1 | Propionibacterium_avidum_44067.CDS.2279 | -
ATP:D-ribose 5-phosphotransferase | ATP + D-Ribose <=> ADP + ribose-5-phosphate | cytoplasma | 2.7.1.15 | Propionibacterium_avidum_44067.CDS.2225 or Propionibacterium_avidum_44067.CDS.1748 | -
Uracil hydro-lyase (adding D-ribose 5-phosphate) | Uracil + ribose-5-phosphate => H2O + Pseudouridine 5'-phosphate | cytoplasma | 3.2.-.-, 4.2.1.70 | - | -
ATP:D-ribose-5-phosphate pyrophosphotransferase | ATP + ribose-5-phosphate <=> AMP + PRPP | cytoplasma | 2.7.6.1 | Propionibacterium_avidum_44067.CDS.1731 | -
UMP:pyrophosphate phosphoribosyltransferase | Uracil + PRPP => PPi + UMP | cytoplasma | 2.4.2.9 | Propionibacterium_avidum_44067.CDS.2426 or Propionibacterium_avidum_44067.CDS.1295 | -
IMP:pyrophosphate phosphoribosyltransferase | PRPP + HYXN => PPi + IMP | cytoplasma | 2.4.2.8 | Propionibacterium_avidum_44067.CDS.1964 | -
IMP 1,2-hydrolase (decyclizing) | H2O + IMP <=> FAICAR | cytoplasma | 2.1.2.3, 3.5.4.10 | Propionibacterium_avidum_44067.CDS.475 | -
10-Formyltetrahydrofolate:5'-phosphoribosyl-5-amino-4- | 10-Formyltetrahydrofolate + AICAR <=> Tetrahydrofolate + FAICAR | cytoplasma | 2.1.2.3 | Propionibacterium_avidum_44067.CDS.475 | -
Formate:tetrahydrofolate ligase (ADP-forming) | ATP + Formate + Tetrahydrofolate <=> ADP + Phosphate + 10-Formyltetrahydrofolate | cytoplasma | 6.3.4.3 | Propionibacterium_avidum_44067.CDS.2199 | -
5,10-Methenyltetrahydrofolate 5-hydrolase(decyclizing) | H2O + 5-10-Methenyltetrahydrofolate <=> H+ + 10-Formyltetrahydrofolate | cytoplasma | 3.5.4.9 | Propionibacterium_avidum_44067.CDS.479 or Propionibacterium_avidum_44067.CDS.2199 | -
10-Formyltetrahydrofolate:5'-phosphoribosylglycinamide | 10-Formyltetrahydrofolate + GAR <=> H+ + Tetrahydrofolate + N-Formyl-GAR | cytoplasma | 2.1.2.2 | Propionibacterium_avidum_44067.CDS.474 | -
5,10-Methylenetetrahydrofolate:glycine hydroxymethyltransferase | H2O + Glycine + 5-10-Methylenetetrahydrofolate <=> L-Serine + Tetrahydrofolate | cytoplasma | 2.1.2.1 | Propionibacterium_avidum_44067.CDS.1857 | -
L-Serine hydro-lyase (adding indoleglycerol-phosphate) | L-Serine + Indoleglycerol phosphate => H2O + L-Tryptophan + Glyceraldehyde3-phosphate | cytoplasma | 4.2.1.20 | Propionibacterium_avidum_44067.CDS.1130 and Propionibacterium_avidum_44067.CDS.1131 | -
L-tryptophan transport in via proton symport | L-Tryptophan [extracellular] + H+ [extracellular] <=> L-Tryptophan [cytoplasma] + H+ [cytoplasma] | several | 2.A.3.1.- | Propionibacterium_avidum_44067.CDS.186 | -
Propionibacterium protein biosynthesis | 35.8 ATP + 0.534 L-Glutamate + 1.021 Glycine + 1.182 L-Alanine + 0.151 L-Lysine + 0.39 L-Aspartate + 0.222 L-Arginine + 0.302 L-Glutamine + 0.43 L-Serine + 0.258 L-Methionine + 0.073 L-Tryptophan + 0.293 L-Phenylalanine + 0.143 L-Tyrosine + 0.167 L-Cysteine + 0.293 L-Leucine + 0.172 L-Histidine + 0.772 L-Proline + 0.385 L-Asparagine + 0.456 L-Valine + 0.55 L-Threonine + 0.521 L-Isoleucine => 35.8 ADP + 35.8 Phosphate + Protein | cytoplasma | - | - | -
(1S,2R)-1-C-(indol-3-yl)glycerol 3-phosphate | Indoleglycerol phosphate <=> Glyceraldehyde3-phosphate + indol | cytoplasma | 4.1.2.8, 4.2.1.20 | Propionibacterium_avidum_44067.CDS.1130 and Propionibacterium_avidum_44067.CDS.1131 | -
rxn05144 | L-Glutamine + Glyceraldehyde3-phosphate + D-Ribulose5-phosphate => 3 H2O + Phosphate + Pyridoxal phosphate + L-Glutamate + 2 H+ | cytoplasma | - | Propionibacterium_avidum_44067.CDS.1326 and Propionibacterium_avidum_44067.CDS.1325 | -
Small molecule pool representation | 0.051 NAD + 0.0509 NADH + 0.0455 NADPH + 0.0455 NADP + 0.0442 CoA + 0.3868 NH3 + 0.0431 FAD + 0.1372 Pyridoxal phosphate + 0.0846 S-Adenosyl-L-methionine + 0.055 Heme + 0.0206 Mn2+ + 0.1289 Sulfate + 0.0798 TPP + 0.0762 Tetrahydrofolate + 0.1548 Cl + 0.1389 BIOT + 0.0742 5-10-Methylenetetrahydrofolate + 0.0008 Co2+ + 0.0214 Calomide + 0.0716 10-Formyltetrahydrofolate + 5.8028 K+ + 0.0897 Riboflavin + 0.2579 Mg + 0.0738 5-Methyltetrahydrofolate + 0.0372 Siroheme + 0.1996 Fe2+ + 0.2321 fe3 + 0.0634 2Fe2S + 0.0317 4Fe4S + 0.0428 Menaquinol-9(4H) => Small molecule pool | cytoplasma | - | BIOMASS | -
N-Formyl-L-glutamate amidohydrolase | H2O + N-Formyl-L-glutamate <=> L-Glutamate + Formate | cytoplasma | 3.5.1.68 | Propionibacterium_avidum_44067.CDS.13 | -
L-Aspartate:2-oxoglutarate aminotransferase | 2-Oxoglutarate + L-Aspartate <=> L-Glutamate + Oxaloacetate | cytoplasma | 2.6.1.1 | Propionibacterium_avidum_44067.CDS.2216 or Propionibacterium_avidum_44067.CDS.2256 | -
Acetyl-CoA:L-glutamate N-acetyltransferase | Acetyl-CoA + L-Glutamate => CoA + H+ + N-Acetyl-L-glutamate | cytoplasma | 2.3.1.1 | Propionibacterium_avidum_44067.CDS.925 | -
N2-Acetyl-L-ornithine:L-glutamate N-acetyltransferase | L-Glutamate + N-Acetylornithine <=> Ornithine + N-Acetyl-L-glutamate | cytoplasma | 2.3.1.35 | Propionibacterium_avidum_44067.CDS.925 | -
Carbamoyl-phosphate:L-ornithine carbamoyltransferase | Ornithine + Carbamoylphosphate <=> Phosphate + 2 H+ + Citrulline | cytoplasma | 2.1.3.3 | Propionibacterium_avidum_44067.CDS.99 or Propionibacterium_avidum_44067.CDS.1665 | -
L-Citrulline:L-aspartate ligase (AMP-forming) | ATP + L-Aspartate + Citrulline => PPi + AMP + L-Argininosuccinate | cytoplasma | 6.3.4.5 | Propionibacterium_avidum_44067.CDS.2406 | -
N-(L-Argininosuccinate) arginie-lyase | L-Argininosuccinate <=> L-Arginine + Fumarate | cytoplasma | 4.3.2.1 | Propionibacterium_avidum_44067.CDS.928 | -
L-Arginine iminohydrolase | H2O + L-Arginine => NH3 + Citrulline | cytoplasma | 3.5.3.6 | Propionibacterium_avidum_44067.CDS.1666 or Propionibacterium_avidum_44067.CDS.513 | -
arginine/ornithine antiporter | L-Arginine [extracellular] + Ornithine [cytoplasma] <=> L-Arginine [cytoplasma] + Ornithine [extracellular] | several | - | Propionibacterium_avidum_44067.CDS.1667 | -
ARGt2 | L-Arginine [extracellular] + H+ [extracellular] <=> L-Arginine [cytoplasma] + H+ [cytoplasma] | several | - | Transporters_added_without_gene_assignment | -
L-Ornithine-ABC transport | H2O [cytoplasma] + ATP [cytoplasma] + Ornithine [extracellular] => ADP [cytoplasma] + Phosphate [cytoplasma] + Ornithine [cytoplasma] + H+ [cytoplasma] | several | 3.6.3.21 | Propionibacterium_avidum_44067.CDS.433 | -
ornithine transport in via proton symport | Ornithine [cytoplasma] + H+ [cytoplasma] => Ornithine [extracellular] + H+ [extracellular] | several | - | Transporters_added_without_gene_assignment | -
L-aspartate oxidase | L-Aspartate + Fumarate <=> Succinate + H+ + Iminoaspartate | cytoplasma | 1.4.3.16 | Propionibacterium_avidum_44067.CDS.1344 | -
succinate:fumarate antiporter | Succinate [cytoplasma] + Fumarate [extracellular] <=> Succinate [extracellular] + Fumarate [cytoplasma] | several | - | Propionibacterium_avidum_44067.CDS.2155 or Propionibacterium_avidum_44067.CDS.1242 | -
Succintate transport via proton symport (3 H) | Succinate [extracellular] + 3 H+ [extracellular] => Succinate [cytoplasma] + 3 H+ [cytoplasma] | several | - | Propionibacterium_avidum_44067.CDS.2155 or Propionibacterium_avidum_44067.CDS.1242 | -
protoporphyrinogen oxidase (anaerobic) | 3 Fumarate + ProtoporphyrinogenIX <=> 3 Succinate + Protoporphyrin | cytoplasma | 1.3.3.4 | Propionibacterium_avidum_44067.CDS.1385 | -
Succinate:CoA ligase (ADP-forming) | ATP + CoA + Succinate <=> ADP + Phosphate + Succinyl-CoA | cytoplasma | 6.2.1.5 | Propionibacterium_avidum_44067.CDS.467 and Propionibacterium_avidum_44067.CDS.468 | -
2-oxoglutarate synthase (rev) | CO2 + H+ + Succinyl-CoA + Reducedferredoxin <=> CoA + 2-Oxoglutarate + Oxidizedferredoxin | cytoplasma | 1.2.7.3 | Propionibacterium_avidum_44067.CDS.313 and Propionibacterium_avidum_44067.CDS.316 | -
N2-Acetyl-L-ornithine:2-oxoglutarate aminotransferase | 2-Oxoglutarate + N-Acetylornithine <=> L-Glutamate + 2-Acetamido-5-oxopentanoate | cytoplasma | 2.6.1.11 | Propionibacterium_avidum_44067.CDS.927 | -
L-Glutamate:NADP+ oxidoreductase (transaminating) | NADP + 2 L-Glutamate <=> NADPH + 2-Oxoglutarate + L-Glutamine + H+ | cytoplasma | 1.4.1.13 | Propionibacterium_avidum_44067.CDS.1127 and Propionibacterium_avidum_44067.CDS.1128 | -
5-Amino-2-oxopentanoate:2-oxoglutarate aminotransferase | 2-Oxoglutarate + L-histidinol-phosphate <=> L-Glutamate + imidazole acetol-phosphate | cytoplasma | 2.6.1.9 | Propionibacterium_avidum_44067.CDS.1114 or Propionibacterium_avidum_44067.CDS.2216 | -
L-Glutamate racemase | L-Glutamate <=> D-Glutamate | cytoplasma | 5.1.1.3 | Propionibacterium_avidum_44067.CDS.550 | -
UDP-N-acetylmuramoyl-L-alanine:D-glutamate ligase(ADP-forming) | ATP + D-Glutamate + UDP-N-acetylmuramoyl-L-alanine => ADP + Phosphate + H+ + UDP-N-acetylmuramoyl-L-alanyl-D-glutamate | cytoplasma | 6.3.2.9 | Propionibacterium_avidum_44067.CDS.1501 | -
UDP-N-acetylmuramoyl-L-alanyl-D-glutamate:meso-2,6- | ATP + meso-2,6-Diaminopimelate + UDP-N-acetylmuramoyl-L-alanyl-D-glutamate => ADP + Phosphate + H+ + UDP-N-acetylmuramoyl-L-alanyl-D-gamma-glutamyl-meso-2-6-diaminopimelate | cytoplasma | 6.3.2.13 | Propionibacterium_avidum_44067.CDS.1504 | -
L-Glutamate:ammonia ligase (ADP-forming) | ATP + NH3 + L-Glutamate => ADP + Phosphate + L-Glutamine + H+ | cytoplasma | 6.3.1.2 | Propionibacterium_avidum_44067.CDS.1587 or Propionibacterium_avidum_44067.CDS.1579 | -
aminopeptidase | H2O + Gly-Gln <=> Glycine + L-Glutamine | cytoplasma | 3.4.13.18 | Propionibacterium_avidum_44067.CDS.115 or Propionibacterium_avidum_44067.CDS.115 or Propionibacterium_avidum_44067.CDS.1592 or Propionibacterium_avidum_44067.CDS.391 or Propionibacterium_avidum_44067.CDS.1561 | -
aminopeptidase | H2O + gly-asp-L <=> Glycine + L-Aspartate | cytoplasma | 3.4.13.18 | Propionibacterium_avidum_44067.CDS.115 or Propionibacterium_avidum_44067.CDS.115 or Propionibacterium_avidum_44067.CDS.1592 or Propionibacterium_avidum_44067.CDS.391 or Propionibacterium_avidum_44067.CDS.1561 | -
Gly-Cys aminopeptidase | H2O + Gly-Cys <=> Glycine + L-Cysteine | cytoplasma | 3.4.11.2 | Propionibacterium_avidum_44067.CDS.115 or Propionibacterium_avidum_44067.CDS.115 or Propionibacterium_avidum_44067.CDS.1592 or Propionibacterium_avidum_44067.CDS.391 or Propionibacterium_avidum_44067.CDS.1561 | -
aminopeptidase | H2O + gly-asn-L <=> Glycine + L-Asparagine | cytoplasma | - | Propionibacterium_avidum_44067.CDS.115 or Propionibacterium_avidum_44067.CDS.115 or Propionibacterium_avidum_44067.CDS.1592 or Propionibacterium_avidum_44067.CDS.391 or Propionibacterium_avidum_44067.CDS.1561 | -
Gly-Leu aminopeptidase | H2O + Gly-Leu <=> Glycine + L-Leucine | cytoplasma | 3.4.11.2 | Propionibacterium_avidum_44067.CDS.115 or Propionibacterium_avidum_44067.CDS.115 or Propionibacterium_avidum_44067.CDS.1592 or Propionibacterium_avidum_44067.CDS.391 or Propionibacterium_avidum_44067.CDS.1561 | -
aminopeptidase | H2O + L-alanylglycine <=> Glycine + L-Alanine | cytoplasma | 3.4.13.18 | Propionibacterium_avidum_44067.CDS.115 or Propionibacterium_avidum_44067.CDS.115 or Propionibacterium_avidum_44067.CDS.1592 or Propionibacterium_avidum_44067.CDS.391 or Propionibacterium_avidum_44067.CDS.1561 | -
membrane alanyl aminopeptidase | H2O + Cys-Gly <=> Glycine + L-Cysteine | cytoplasma | 3.4.11.1, 3.4.11.2, 3.4.11.23 | Propionibacterium_avidum_44067.CDS.115 or Propionibacterium_avidum_44067.CDS.115 or Propionibacterium_avidum_44067.CDS.1592 or Propionibacterium_avidum_44067.CDS.391 or Propionibacterium_avidum_44067.CDS.1561 | -
Gly-Phe aminopeptidase | H2O + Gly-Phe <=> Glycine + L-Phenylalanine | cytoplasma | 3.4.11.2 | Propionibacterium_avidum_44067.CDS.115 or Propionibacterium_avidum_44067.CDS.115 or Propionibacterium_avidum_44067.CDS.1592 or Propionibacterium_avidum_44067.CDS.391 or Propionibacterium_avidum_44067.CDS.1561 | -
Gly-Try aminopeptidase | H2O + Gly-Tyr <=> Glycine + L-Tyrosine | cytoplasma | 3.4.11.2 | Propionibacterium_avidum_44067.CDS.115 or Propionibacterium_avidum_44067.CDS.115 or Propionibacterium_avidum_44067.CDS.1592 or Propionibacterium_avidum_44067.CDS.391 or Propionibacterium_avidum_44067.CDS.1561 | -
aminopeptidase | H2O + Gly-Met <=> Glycine + L-Methionine | cytoplasma | 3.4.13.18 | Propionibacterium_avidum_44067.CDS.115 or Propionibacterium_avidum_44067.CDS.115 or Propionibacterium_avidum_44067.CDS.1592 or Propionibacterium_avidum_44067.CDS.391 or Propionibacterium_avidum_44067.CDS.1561 | -
5-Phospho-D-ribosylamine:glycine ligase (ADP-forming) | ATP + Glycine + 5-Phosphoribosylamine => ADP + Phosphate + H+ + GAR | cytoplasma | 6.3.4.13 | Propionibacterium_avidum_44067.CDS.227 | -
Succinyl-CoA:glycine C-succinyl-transferase(decarboxylating) | Acetyl-CoA + Glycine <=> CoA + L-2-Amino-acetoacetate | cytoplasma | 2.3.1.29 | Propionibacterium_avidum_44067.CDS.1832 | -